Phenylalanine, tyrosine and tryptophan biosynthesis - Pectobacterium parmentieri WPP163
KEGG pathway pwa00400
Organism: Pectobacterium parmentieri WPP163 (Prokaryotes > Bacteria > Enterobacteria > Pectobacterium)
Projected from a reference pathway through KEGG orthologs, so not all of it need apply to this organism.
Class: Metabolism > Amino acid metabolism

Shikimate pathway, phosphoenolpyruvate + erythrose-4P => chorismate (module M00022, complete in this genome)
(1) Phosphoenolpyruvate + D-Erythrose 4-phosphate => 2-Dehydro-3-deoxy-D-arabino-heptonate 7-phosphate. Phosphoenolpyruvate + D-Erythrose 4-phosphate + H2O <=> 2-Dehydro-3-deoxy-D-arabino-heptonate 7-phosphate + Orthophosphate (R01826, EC 2.5.1.54). Catalysed by 3-deoxy-7-phosphoheptulonate synthase: Pecwa_1131, Pecwa_2760, Pecwa_3079.
(2) 2-Dehydro-3-deoxy-D-arabino-heptonate 7-phosphate => 3-Dehydroquinate. 2-Dehydro-3-deoxy-D-arabino-heptonate 7-phosphate <=> 3-Dehydroquinate + Orthophosphate (R03083, EC 4.2.3.4). Catalysed by 3-dehydroquinate synthase: Pecwa_4059.
(3) 3-Dehydroquinate <=> 3-Dehydroshikimate. 3-Dehydroquinate <=> 3-Dehydroshikimate + H2O (R03084, EC 4.2.1.10). Catalysed by 3-dehydroquinate dehydratase II: Pecwa_0255.
(4) 3-Dehydroshikimate <=> Shikimate. Shikimate + NADP+ <=> 3-Dehydroshikimate + NADPH + H+ (R02413, EC 1.1.1.25). Catalysed by shikimate dehydrogenase: Pecwa_3963.
(5) Shikimate => Shikimate 3-phosphate. ATP + Shikimate <=> ADP + Shikimate 3-phosphate (R02412, EC 2.7.1.71). Catalysed by shikimate kinase: Pecwa_3313.
(6) Shikimate 3-phosphate <=> 5-O-(1-Carboxyvinyl)-3-phosphoshikimate. Phosphoenolpyruvate + Shikimate 3-phosphate <=> Orthophosphate + 5-O-(1-Carboxyvinyl)-3-phosphoshikimate (R03460, EC 2.5.1.19). Catalysed by 3-phosphoshikimate 1-carboxyvinyltransferase: Pecwa_2001.
(7) 5-O-(1-Carboxyvinyl)-3-phosphoshikimate => Chorismate. 5-O-(1-Carboxyvinyl)-3-phosphoshikimate <=> Chorismate + Orthophosphate (R01714, EC 4.2.3.5). Catalysed by chorismate synthase: Pecwa_1453.

Tryptophan biosynthesis, chorismate => tryptophan (module M00023, complete in this genome)
(1) Chorismate => Anthranilate. Chorismate + Ammonia <=> Anthranilate + Pyruvate + H2O (R00985, EC 4.1.3.27). Catalysed by anthranilate synthase component I: Pecwa_2306; anthranilate synthase component II: Pecwa_2305. Alternatively: Chorismate + L-Glutamine <=> Anthranilate + Pyruvate + L-Glutamate (R00986, EC 4.1.3.27). Catalysed by anthranilate synthase component I: Pecwa_2306; anthranilate synthase component II: Pecwa_2305.
(2) Anthranilate <=> N-(5-Phospho-D-ribosyl)anthranilate. N-(5-Phospho-D-ribosyl)anthranilate + Diphosphate <=> Anthranilate + 5-Phospho-alpha-D-ribose 1-diphosphate (R01073, EC 2.4.2.18). Catalysed by anthranilate phosphoribosyltransferase: Pecwa_2304.
(3) N-(5-Phospho-D-ribosyl)anthranilate <=> 1-(2-Carboxyphenylamino)-1-deoxy-D-ribulose 5-phosphate (R03509, EC 5.3.1.24). Catalysed by indole-3-glycerol phosphate synthase / phosphoribosylanthranilate isomerase: Pecwa_2303.
(4) 1-(2-Carboxyphenylamino)-1-deoxy-D-ribulose 5-phosphate <=> Indoleglycerol phosphate. 1-(2-Carboxyphenylamino)-1-deoxy-D-ribulose 5-phosphate <=> Indoleglycerol phosphate + CO2 + H2O (R03508, EC 4.1.1.48). Catalysed by indole-3-glycerol phosphate synthase / phosphoribosylanthranilate isomerase: Pecwa_2303.
(5) Indoleglycerol phosphate <=> L-Tryptophan. L-Serine + Indoleglycerol phosphate <=> L-Tryptophan + D-Glyceraldehyde 3-phosphate + H2O (R02722, EC 4.2.1.20). Catalysed by tryptophan synthase alpha chain: Pecwa_2301; tryptophan synthase beta chain: Pecwa_2302.

Phenylalanine biosynthesis, chorismate => phenylpyruvate => phenylalanine (module M00024, complete in this genome)
(1) Chorismate <=> Prephenate (R01715, EC 5.4.99.5). Catalysed by chorismate mutase: Pecwa_3009; chorismate mutase / prephenate dehydratase: Pecwa_1133; chorismate mutase / prephenate dehydrogenase: Pecwa_1132.
(2) Prephenate => Phenylpyruvate. Prephenate <=> Phenylpyruvate + H2O + CO2 (R01373, EC 4.2.1.51). Catalysed by chorismate mutase / prephenate dehydratase: Pecwa_1133.
(3) Phenylpyruvate <=> L-Phenylalanine. L-Phenylalanine + 2-Oxoglutarate <=> Phenylpyruvate + L-Glutamate (R00694, EC 2.6.1.1, 2.6.1.57, 2.6.1.9). Catalysed by aspartate aminotransferase: Pecwa_2055; histidinol-phosphate aminotransferase: Pecwa_2010, Pecwa_2352; aromatic-amino-acid transaminase: Pecwa_3642.

Tyrosine biosynthesis, chorismate => HPP => tyrosine (module M00025, complete in this genome)
(1) Chorismate <=> Prephenate. Reaction R01715 (Pecwa_3009, Pecwa_1133, Pecwa_1132), as in step 1 of module M00024.
(2) Prephenate <=> 3-(4-Hydroxyphenyl)pyruvate. Prephenate + NAD+ <=> 3-(4-Hydroxyphenyl)pyruvate + CO2 + NADH + H+ (R01728, EC 1.3.1.12). Catalysed by chorismate mutase / prephenate dehydrogenase: Pecwa_1132.
(3) 3-(4-Hydroxyphenyl)pyruvate <=> L-Tyrosine. L-Tyrosine + 2-Oxoglutarate <=> 3-(4-Hydroxyphenyl)pyruvate + L-Glutamate (R00734, EC 2.6.1.1, 2.6.1.57, 2.6.1.9). Catalysed by aspartate aminotransferase: Pecwa_2055; histidinol-phosphate aminotransferase: Pecwa_2010, Pecwa_2352; aromatic-amino-acid transaminase: Pecwa_3642.

Further reactions
- Prephenate => L-Arogenate. Oxaloacetate + L-Arogenate <=> L-Aspartate + Prephenate (R01731, EC 2.6.1.57). Catalysed by aromatic-amino-acid transaminase: Pecwa_3642.
- L-Arogenate => L-Phenylalanine. L-Arogenate <=> L-Phenylalanine + H2O + CO2 (R00691, EC 4.2.1.51). Catalysed by chorismate mutase / prephenate dehydratase: Pecwa_1133.
- Indoleglycerol phosphate <=> Indole. Indoleglycerol phosphate <=> Indole + D-Glyceraldehyde 3-phosphate (R02340, EC 4.2.1.20). Catalysed by tryptophan synthase alpha chain: Pecwa_2301; tryptophan synthase beta chain: Pecwa_2302.
- Indole => L-Tryptophan. L-Serine + Indole <=> L-Tryptophan + H2O (R00674, EC 4.2.1.20). Catalysed by tryptophan synthase alpha chain: Pecwa_2301; tryptophan synthase beta chain: Pecwa_2302.

Modules complete in this genome
- Shikimate pathway, phosphoenolpyruvate + erythrose-4P => chorismate (M00022)
- Tryptophan biosynthesis, chorismate => tryptophan (M00023)
- Phenylalanine biosynthesis, chorismate => phenylpyruvate => phenylalanine (M00024)
- Tyrosine biosynthesis, chorismate => HPP => tyrosine (M00025)
